Threonine and Lysine Metabolism in Escherichia coli (genome 562.58460)
Subsystem of BiGGr 562_58460, a genome-scale metabolic model of Escherichia coli (genome 562.58460). It holds 19 reactions and 25 genes.
The model file names no subsystems; reactions are grouped by the subsystem or pathway that their identifiers have in BiGG, VMH, KEGG or MetaCyc, so a group may be only a fragment of its pathway.

reaction | equation | compartment | EC | gene rule | PMID
succinyl-diaminopimelate desuccinylase | H2O + N-(3-carboxylatopropionyl)-LL-2,6-diaminopimelate(2-) => (2S,6S)-2,6-diaminopimelic acid dizwitterion + succinate(2-) | cytosol | 3.5.1.18 | OEPKEBMM_01212 | -
diaminopimelate epimerase | (2S,6S)-2,6-diaminopimelic acid dizwitterion <=> meso-2,6-diaminopimelic acid dizwitterion | cytosol | 5.1.1.7 | OEPKEBMM_04349 | -
diaminopimelate decarboxylase | meso-2,6-diaminopimelic acid dizwitterion + hydron => CO2 + L-lysinium(1+) | cytosol | 4.1.1.20 | OEPKEBMM_00868 | -
lysine 2,3-aminomutase | L-lysinium(1+) <=> (3S)-3,6-diammoniohexanoate | cytosol | 5.4.3.2 | OEPKEBMM_03994 | -
lysine decarboxylase | hydron + L-lysinium(1+) => cadaverine(2+) + CO2 | cytosol | 4.1.1.18 | OEPKEBMM_03582 or OEPKEBMM_04009 | -
homoserine kinase | ATP(4-) + L-homoserine => ADP(3-) + hydron + O-phosphonato-L-homoserine(2-) | cytosol | 2.7.1.39 | OEPKEBMM_03758 | -
aspartate kinase | L-aspartate(1-) + ATP(4-) <=> 4-phosphonato-L-aspartic acid(2-) + ADP(3-) | cytosol | 2.7.2.4 | OEPKEBMM_03759 or OEPKEBMM_04215 or OEPKEBMM_04129 | -
aspartate-semialdehyde dehydrogenase | L-aspartic acid 4-semialdehyde + NADP(3-) + phosphate <=> 4-phosphonato-L-aspartic acid(2-) + hydron + NADPH(4-) | cytosol | 1.2.1.11 | OEPKEBMM_00313 | -
dihydrodipicolinate reductase (NADPH) | (S)-2,3-dihydrodipicolinate(2-) + hydron + NADPH(4-) => NADP(3-) + (S)-2,3,4,5-tetrahydrodipicolinate(2-) | cytosol | 1.3.1.26 | OEPKEBMM_03732 | -
homoserine dehydrogenase (NADPH) | L-homoserine + NADP(3-) <=> L-aspartic acid 4-semialdehyde + hydron + NADPH(4-) | cytosol | 1.1.1.3 | OEPKEBMM_04215 or OEPKEBMM_03759 | -
dihydrodipicolinate synthase | L-aspartic acid 4-semialdehyde + pyruvate => (S)-2,3-dihydrodipicolinate(2-) + 2 H2O + hydron | cytosol | - | OEPKEBMM_01202 | -
L-allo-threonine dehydrogenase | L-allothreonine zwitterion + NADP(3-) <=> L-2-amino-3-oxobutanoic acid + hydron + NADPH(4-) | cytosol | 1.1.1.381 | OEPKEBMM_02182 | -
L-2-amino-3-oxobutanoate decarboxylation (spontaneous) | L-2-amino-3-oxobutanoic acid + hydron => ammonioacetone + CO2 | cytosol | 1.1.1.381 | none (spontaneous) | -
aminopropanol dehydrogenase reversible | ammonioacetone + hydron + NADH(2-) <=> (2R)-2-hydroxypropylammonium + NAD(1-) | cytosol | 1.1.1.75, 2.3.1.37 | OEPKEBMM_04210 | -
tetrahydrodipicolinate succinylase | H2O + succinyl-CoA(5-) + (S)-2,3,4,5-tetrahydrodipicolinate(2-) => coenzyme A(4-) + L-2-succinylamino-6-oxoheptanedioate(3-) | cytosol | 2.3.1.117 | OEPKEBMM_03603 | -
succinyldiaminopimelate transaminase | 2-oxoglutarate(2-) + N-(3-carboxylatopropionyl)-LL-2,6-diaminopimelate(2-) <=> L-glutamate(1-) + L-2-succinylamino-6-oxoheptanedioate(3-) | cytosol | 2.6.1.17 | OEPKEBMM_00386 or OEPKEBMM_02417 or OEPKEBMM_01951 or OEPKEBMM_01044 or OEPKEBMM_02808 | -
phospho-L-threonine phosphatase (periplasmic) | H2O + O-phosphonato-L-threonine(2-) => phosphate + L-threonine zwitterion | periplasm | 3.1.3 | OEPKEBMM_04093 or OEPKEBMM_03354 | -
L-allo-Threonine Aldolase | L-allothreonine zwitterion => acetaldehyde + glycine | cytosol | - | OEPKEBMM_01123 or OEPKEBMM_02886 | -
Threonine aldolase | L-threonine zwitterion => acetaldehyde + glycine | cytosol | 4.1.2.48, 4.1.2.5 | OEPKEBMM_01123 or OEPKEBMM_02886 | -